# 2-Oxocarboxylic acid metabolism - Wolbachia endosymbiont of Litomosoides sigmodontis
KEGG pathway wel01210
Organism: Wolbachia endosymbiont of Litomosoides sigmodontis (Prokaryotes > Bacteria > Alphaproteobacteria > Wolbachia)
Derived from the reference map by orthology, which does not show that the pathway is active here.
Class: Pathway map

[Citrate cycle, first carbon oxidation, oxaloacetate => 2-oxoglutarate (module M00010, complete in this genome)]
1. Oxaloacetate + Acetyl-CoA => Citrate. Citrate + CoA <=> Acetyl-CoA + H2O + Oxaloacetate (R00351, EC 2.3.3.1). Catalysed by citrate synthase: GOY07_03445.
2. Citrate => Isocitrate. Citrate <=> cis-Aconitate + H2O (R01325, EC 4.2.1.3). Catalysed by aconitate hydratase: acnA (GOY07_02305). Then: Isocitrate <=> cis-Aconitate + H2O (R01900, EC 4.2.1.3). Catalysed by aconitate hydratase: acnA. Alternatively: Citrate <=> Isocitrate (R01324, EC 4.2.1.3). Catalysed by aconitate hydratase: acnA.
3. Isocitrate => 2-Oxoglutarate. Isocitrate + NADP+ <=> Oxalosuccinate + NADPH + H+ (R01899, EC 1.1.1.42). Catalysed by isocitrate dehydrogenase: icd (GOY07_00640). Then: Oxalosuccinate <=> 2-Oxoglutarate + CO2 (R00268, EC 1.1.1.42). Catalysed by isocitrate dehydrogenase: icd. Alternatively: Isocitrate + NADP+ <=> 2-Oxoglutarate + CO2 + NADPH + H+ (R00267, EC 1.1.1.42). Catalysed by isocitrate dehydrogenase: icd.

[Further reactions]
* N-Acetyl-L-glutamate => N-Acetyl-L-glutamate 5-phosphate. ATP + N-Acetyl-L-glutamate <=> ADP + N-Acetyl-L-glutamate 5-phosphate (R02649, EC 2.7.2.8). Catalysed by acetylglutamate kinase: argB (GOY07_00980).
* N-Acetyl-L-glutamate 5-semialdehyde => N-Acetylornithine. N-Acetylornithine + 2-Oxoglutarate <=> N-Acetyl-L-glutamate 5-semialdehyde + L-Glutamate (R02283, EC 2.6.1.11). Catalysed by acetylornithine/N-succinyldiaminopimelate aminotransferase: GOY07_02340.
* L-Aspartate => 4-Phospho-L-aspartate. ATP + L-Aspartate <=> ADP + 4-Phospho-L-aspartate (R00480, EC 2.7.2.4). Catalysed by aspartate kinase: GOY07_00335.
* 4-Phospho-L-aspartate => L-Aspartate 4-semialdehyde. L-Aspartate 4-semialdehyde + Orthophosphate + NADP+ <=> 4-Phospho-L-aspartate + NADPH + H+ (R02291, EC 1.2.1.11). Catalysed by aspartate-semialdehyde dehydrogenase: GOY07_00065.
* Links 2-Oxoglutarate + L-Phenylalanine and L-Glutamate + Phenylpyruvate. L-Phenylalanine + 2-Oxoglutarate <=> Phenylpyruvate + L-Glutamate (R00694, EC 2.6.1.1). Catalysed by aspartate aminotransferase: GOY07_00015.
* Links 2-Oxoglutarate + L-Tyrosine and L-Glutamate + 3-(4-Hydroxyphenyl)pyruvate. L-Tyrosine + 2-Oxoglutarate <=> 3-(4-Hydroxyphenyl)pyruvate + L-Glutamate (R00734, EC 2.6.1.1). Catalysed by aspartate aminotransferase: GOY07_00015.
* 2-Oxoglutarate => Succinyl-CoA. 2-Oxoglutarate + CoA + NAD+ <=> Succinyl-CoA + CO2 + NADH + H+ (R08549, EC 1.2.1.105). Catalysed by 2-oxoglutarate dehydrogenase E1 component: GOY07_03830; dihydrolipoyl dehydrogenase: lpdA (GOY07_00925), lpdA (GOY07_00935); 2-oxoglutarate dehydrogenase E2 component (dihydrolipoamide succinyltransferase): odhB (GOY07_01000).
* 2-Oxoadipate => Glutaryl-CoA. 2-Oxoadipate + CoA + NAD+ <=> Glutaryl-CoA + CO2 + NADH + H+ (R01933, EC 1.2.1.-). Catalysed by dihydrolipoyl dehydrogenase: lpdA; 2-oxoglutarate dehydrogenase E2 component (dihydrolipoamide succinyltransferase): odhB.
* Pyruvate => Acetyl-CoA. Pyruvate + CoA + NAD+ <=> Acetyl-CoA + CO2 + NADH + H+ (R00209, EC 1.2.1.104). Catalysed by pyruvate dehydrogenase E1 component subunit alpha: pdhA (GOY07_02205); pyruvate dehydrogenase E1 component subunit beta: GOY07_01745; dihydrolipoyl dehydrogenase: lpdA; pyruvate dehydrogenase E2 component (dihydrolipoyllysine-residue acetyltransferase): GOY07_03510.
* 3-Methyl-2-oxobutanoic acid => 2-Methylpropanoyl-CoA. 3-Methyl-2-oxobutanoic acid + CoA + NAD+ <=> 2-Methylpropanoyl-CoA + CO2 + NADH + H+ (R01210, EC 1.2.1.25). Catalysed by dihydrolipoyl dehydrogenase: lpdA.
* (S)-3-Methyl-2-oxopentanoic acid => (S)-2-Methylbutanoyl-CoA. (S)-3-Methyl-2-oxopentanoic acid + CoA + NAD+ <=> (S)-2-Methylbutanoyl-CoA + CO2 + NADH + H+ (R03171, EC 1.2.1.25). Catalysed by dihydrolipoyl dehydrogenase: lpdA.
* Oxaloacetate <=> L-Aspartate. L-Aspartate + 2-Oxoglutarate <=> Oxaloacetate + L-Glutamate (R00355, EC 2.6.1.1). Catalysed by aspartate aminotransferase: GOY07_00015.
* 4-Methyl-2-oxopentanoate => 3-Methylbutanoyl-CoA. 4-Methyl-2-oxopentanoate + CoA + NAD+ <=> 3-Methylbutanoyl-CoA + CO2 + NADH + H+ (R01651, EC 1.2.1.25). Catalysed by dihydrolipoyl dehydrogenase: lpdA.

[Modules complete in this genome]
* Citrate cycle, first carbon oxidation, oxaloacetate => 2-oxoglutarate (M00010)
* Citrate cycle, second carbon oxidation, 2-oxoglutarate => oxaloacetate (M00011)
* Pyruvate oxidation, pyruvate => acetyl-CoA (M00307)
